EMBL GEMs Leuconostoc lactis WiKim40: Cell Envelope Biosynthesis
Organism: Leuconostoc lactis WiKim40
77 reactions and 23 genes.
The model file names no subsystems; reactions are grouped by the subsystem or pathway that their identifiers have in BiGG, VMH, KEGG or MetaCyc, so a group may be only a fragment of its pathway.

1. 3-oxoacyl-[acyl-carrier-protein] reductase (n-C4:0) (3OAR40), EC 1.1.1.100
   Acetoacetyl-ACP + H+ + Nicotinamide adenine dinucleotide phosphate - reduced <=> (3R)-3-Hydroxyacyl-[acyl-carrier protein] + Nicotinamide adenine dinucleotide phosphate  (cytosol)
   Genes: WP_068850809.1

2. 3-hydroxyacyl-[acyl-carrier-protein] dehydratase (n-C4:0) (3HAD40), EC 4.2.1.58
   (3R)-3-Hydroxyacyl-[acyl-carrier protein] => But-2-enoyl-[acyl-carrier protein] + H2O  (cytosol)
   Genes: fabZ

3. Enoyl-[acyl-carrier-protein] reductase (NADH) (n-C4:0) (EAR40x), EC 2.3.1.-
   But-2-enoyl-[acyl-carrier protein] + H+ + Nicotinamide adenine dinucleotide - reduced => Butyryl-ACP (n-C4:0ACP) + Nicotinamide adenine dinucleotide  (cytosol)
   Genes: FGL83_RS01975

4. 3-oxoacyl-[acyl-carrier-protein] synthase (n-C6:0) (3OAS60), EC 2.3.1.86
   Butyryl-ACP (n-C4:0ACP) + H+ + Malonyl-[acyl-carrier protein] => 3-Oxohexanoyl-[acyl-carrier protein] + Acyl carrier protein + CO2  (cytosol)
   Genes: fabF or WP_068850815.1

5. 3-oxoacyl-[acyl-carrier-protein] reductase (n-C6:0) (3OAR60), EC 2.3.1.86
   3-Oxohexanoyl-[acyl-carrier protein] + H+ + Nicotinamide adenine dinucleotide phosphate - reduced <=> (R)-3-Hydroxyhexanoyl-[acyl-carrier protein] + Nicotinamide adenine dinucleotide phosphate  (cytosol)
   Genes: WP_068850809.1

6. 3-hydroxyacyl-[acyl-carrier-protein] dehydratase (n-C6:0) (3HAD60), EC 4.2.1.59
   (R)-3-Hydroxyhexanoyl-[acyl-carrier protein] => H2O + Trans-Hex-2-enoyl-[acyl-carrier protein]  (cytosol)
   Genes: fabZ

7. Enoyl-[acyl-carrier-protein] reductase (NADH) (n-C6:0) (EAR60x), EC 2.3.1.-
   H+ + Nicotinamide adenine dinucleotide - reduced + Trans-Hex-2-enoyl-[acyl-carrier protein] => Hexanoyl-ACP (n-C6:0ACP) + Nicotinamide adenine dinucleotide  (cytosol)
   Genes: FGL83_RS01975

8. 3-oxoacyl-[acyl-carrier-protein] synthase (n-C8:0) (3OAS80), EC 2.3.1.86
   H+ + Hexanoyl-ACP (n-C6:0ACP) + Malonyl-[acyl-carrier protein] => 3-Oxooctanoyl-[acyl-carrier protein] + Acyl carrier protein + CO2  (cytosol)
   Genes: fabF or WP_068850815.1

9. 3-oxoacyl-[acyl-carrier-protein] reductase (n-C8:0) (3OAR80), EC 2.3.1.86
   3-Oxooctanoyl-[acyl-carrier protein] + H+ + Nicotinamide adenine dinucleotide phosphate - reduced <=> (R)-3-Hydroxyoctanoyl-[acyl-carrier protein] + Nicotinamide adenine dinucleotide phosphate  (cytosol)
   Genes: WP_068850809.1

10. 3-hydroxyacyl-[acyl-carrier-protein] dehydratase (n-C8:0) (3HAD80), EC 4.2.1.59
   (R)-3-Hydroxyoctanoyl-[acyl-carrier protein] => H2O + Trans-Oct-2-enoyl-[acyl-carrier protein]  (cytosol)
   Genes: fabZ

11. Enoyl-[acyl-carrier-protein] reductase (NADH) (n-C8:0) (EAR80x), EC 2.3.1.-
   H+ + Nicotinamide adenine dinucleotide - reduced + Trans-Oct-2-enoyl-[acyl-carrier protein] => Nicotinamide adenine dinucleotide + Octanoyl-ACP (n-C8:0ACP)  (cytosol)
   Genes: FGL83_RS01975

12. 3-oxoacyl-[acyl-carrier-protein] synthase (n-C10:0) (3OAS100), EC 2.3.1.86
   H+ + Malonyl-[acyl-carrier protein] + Octanoyl-ACP (n-C8:0ACP) => 3-Oxodecanoyl-[acyl-carrier protein] + Acyl carrier protein + CO2  (cytosol)
   Genes: fabF or WP_068850815.1

13. 3-oxoacyl-[acyl-carrier-protein] reductase (n-C10:0) (3OAR100), EC 2.3.1.86
   3-Oxodecanoyl-[acyl-carrier protein] + H+ + Nicotinamide adenine dinucleotide phosphate - reduced <=> (R)-3-Hydroxydecanoyl-[acyl-carrier protein] + Nicotinamide adenine dinucleotide phosphate  (cytosol)
   Genes: WP_068850809.1

14. 3-hydroxyacyl-[acyl-carrier-protein] dehydratase (n-C10:0) (3HAD100), EC 4.2.1.59
   (R)-3-Hydroxydecanoyl-[acyl-carrier protein] => H2O + Trans-Dec-2-enoyl-[acyl-carrier protein]  (cytosol)
   Genes: fabZ

15. Enoyl-[acyl-carrier-protein] reductase (NADH) (n-C10:0) (EAR100x), EC 2.3.1.-
   H+ + Nicotinamide adenine dinucleotide - reduced + Trans-Dec-2-enoyl-[acyl-carrier protein] => Decanoyl-ACP (n-C10:0ACP) + Nicotinamide adenine dinucleotide  (cytosol)
   Genes: FGL83_RS01975

16. 3-oxoacyl-[acyl-carrier-protein] synthase (n-C12:0) (3OAS120), EC 2.3.1.86
   Decanoyl-ACP (n-C10:0ACP) + H+ + Malonyl-[acyl-carrier protein] => 3-Oxododecanoyl-[acyl-carrier protein] + Acyl carrier protein + CO2  (cytosol)
   Genes: fabF or WP_068850815.1

17. 3-oxoacyl-[acyl-carrier-protein] reductase (n-C12:0) (3OAR120), EC 2.3.1.86
   3-Oxododecanoyl-[acyl-carrier protein] + H+ + Nicotinamide adenine dinucleotide phosphate - reduced <=> (R)-3-Hydroxydodecanoyl-[acyl-carrier protein] + Nicotinamide adenine dinucleotide phosphate  (cytosol)
   Genes: WP_068850809.1

18. 3-hydroxyacyl-[acyl-carrier-protein] dehydratase (n-C12:0) (3HAD120), EC 4.2.1.59
   (R)-3-Hydroxydodecanoyl-[acyl-carrier protein] => H2O + Trans-Dodec-2-enoyl-[acyl-carrier protein]  (cytosol)
   Genes: fabZ

19. Enoyl-[acyl-carrier-protein] reductase (NADH) (n-C12:0) (EAR120x), EC 2.3.1.-
   H+ + Nicotinamide adenine dinucleotide - reduced + Trans-Dodec-2-enoyl-[acyl-carrier protein] => Dodecanoyl-ACP (n-C12:0ACP) + Nicotinamide adenine dinucleotide  (cytosol)
   Genes: FGL83_RS01975

20. 3-oxoacyl-[acyl-carrier-protein] synthase (n-C14:0) (3OAS140), EC 2.3.1.86
   Dodecanoyl-ACP (n-C12:0ACP) + H+ + Malonyl-[acyl-carrier protein] => 3-Oxotetradecanoyl-[acyl-carrier protein] + Acyl carrier protein + CO2  (cytosol)
   Genes: fabF or WP_068850815.1

21. 3-oxoacyl-[acyl-carrier-protein] reductase (n-C14:0) (3OAR140), EC 2.3.1.86
   3-Oxotetradecanoyl-[acyl-carrier protein] + H+ + Nicotinamide adenine dinucleotide phosphate - reduced <=> (R)-3-Hydroxytetradecanoyl-[acyl-carrier protein] + Nicotinamide adenine dinucleotide phosphate  (cytosol)
   Genes: WP_068850809.1

22. 3-hydroxyacyl-[acyl-carrier-protein] dehydratase (n-C14:0) (3HAD140), EC 4.2.1.59
   (R)-3-Hydroxytetradecanoyl-[acyl-carrier protein] => H2O + Trans-Tetradec-2-enoyl-[acyl-carrier protein]  (cytosol)
   Genes: fabZ

23. Enoyl-[acyl-carrier-protein] reductase (NADH) (n-C14:0) (EAR140x), EC 2.3.1.-
   H+ + Nicotinamide adenine dinucleotide - reduced + Trans-Tetradec-2-enoyl-[acyl-carrier protein] => Myristoyl-ACP (n-C14:0ACP) + Nicotinamide adenine dinucleotide  (cytosol)
   Genes: FGL83_RS01975

24. 3-oxoacyl-[acyl-carrier-protein] synthase (n-C16:0) (3OAS160), EC 2.3.1.86
   H+ + Malonyl-[acyl-carrier protein] + Myristoyl-ACP (n-C14:0ACP) => 3-Oxohexadecanoyl-[acyl-carrier protein] + Acyl carrier protein + CO2  (cytosol)
   Genes: fabF or WP_068850815.1

25. 3-oxoacyl-[acyl-carrier-protein] reductase (n-C16:0) (3OAR160), EC 2.3.1.86
   3-Oxohexadecanoyl-[acyl-carrier protein] + H+ + Nicotinamide adenine dinucleotide phosphate - reduced <=> R-3-hydroxypalmitoyl-[acyl-carrier protein] + Nicotinamide adenine dinucleotide phosphate  (cytosol)
   Genes: WP_068850809.1

26. 3-hydroxyacyl-[acyl-carrier-protein] dehydratase (n-C16:0) (3HAD160), EC 4.2.1.59
   R-3-hydroxypalmitoyl-[acyl-carrier protein] => H2O + Trans-Hexadec-2-enoyl-[acyl-carrier protein]  (cytosol)
   Genes: fabZ

27. Enoyl-[acyl-carrier-protein] reductase (NADH) (n-C16:0) (EAR160x), EC 1.3.1.9
   H+ + Nicotinamide adenine dinucleotide - reduced + Trans-Hexadec-2-enoyl-[acyl-carrier protein] => Nicotinamide adenine dinucleotide + Palmitoyl-ACP (n-C16:0ACP)  (cytosol)
   Genes: FGL83_RS01975

28. 3-oxoacyl-[acyl-carrier-protein] synthase (n-C18:0) (3OAS180), EC 2.3.1.41
   H+ + Malonyl-[acyl-carrier protein] + Palmitoyl-ACP (n-C16:0ACP) => 3-Oxooctadecanoyl-[acyl-carrier protein] + Acyl carrier protein + CO2  (cytosol)
   Genes: fabF or WP_068850815.1

29. 3-oxoacyl-[acyl-carrier-protein] reductase (n-C18:0) (3OAR180), EC 1.1.1.100
   3-Oxooctadecanoyl-[acyl-carrier protein] + H+ + Nicotinamide adenine dinucleotide phosphate - reduced <=> (R)-3-Hydroxyoctadecanoyl-[acyl-carrier protein] + Nicotinamide adenine dinucleotide phosphate  (cytosol)
   Genes: WP_068850809.1

30. 3-hydroxyacyl-[acyl-carrier-protein] dehydratase (n-C18:0) (3HAD180), EC 4.2.1.61
   (R)-3-Hydroxyoctadecanoyl-[acyl-carrier protein] => H2O + Trans-octadec-2-enoyl-[acyl-carrier protein]  (cytosol)
   Genes: fabZ

31. Enoyl-[acyl-carrier-protein] reductase (NADH) (n-C18:0) (EAR180x), EC 1.3.1.9
   H+ + Nicotinamide adenine dinucleotide - reduced + Trans-octadec-2-enoyl-[acyl-carrier protein] => Nicotinamide adenine dinucleotide + Octadecanoyl-ACP (n-C18:0ACP)  (cytosol)
   Genes: FGL83_RS01975

32. Acyl-[acyl-carrier-protein] synthetase (n-C14:0) (AACPS1), EC 6.2.1.20
   Acyl carrier protein + ATP + Tetradecanoate (n-C14:0) => AMP + Myristoyl-ACP (n-C14:0ACP) + Diphosphate  (cytosol)

33. Acyl-[acyl-carrier-protein] synthetase  (n-C18:0) (AACPS6), EC 6.2.1.20
   Acyl carrier protein + ATP + Octadecanoate (n-C18:0) => AMP + Octadecanoyl-ACP (n-C18:0ACP) + Diphosphate  (cytosol)

34. Acyl-[acyl-carrier-protein] synthetase  (n-C12:0) (AACPS7), EC 6.2.1.
   Acyl carrier protein + ATP + Dodecanoate (n-C12:0) => AMP + Dodecanoyl-ACP (n-C12:0ACP) + Diphosphate  (cytosol)

35. Trans-2-decenoyl-ACP isomerase (T2DECAI)
   Trans-Dec-2-enoyl-[acyl-carrier protein] <=> Cis-dec-3-enoyl-[acyl-carrier protein] (n-C10:1)  (cytosol)

36. 3-oxoacyl-[acyl-carrier-protein] synthase (n-C12:1) (3OAS121), EC 2.3.1.41
   Cis-dec-3-enoyl-[acyl-carrier protein] (n-C10:1) + H+ + Malonyl-[acyl-carrier protein] => 3-oxo-cis-dodec-5-enoyl-[acyl-carrier protein] + Acyl carrier protein + CO2  (cytosol)
   Genes: fabF or WP_068850815.1

37. 3-oxoacyl-[acyl-carrier-protein] reductase (n-C12:1) (3OAR121), EC 1.1.1.100
   3-oxo-cis-dodec-5-enoyl-[acyl-carrier protein] + H+ + Nicotinamide adenine dinucleotide phosphate - reduced => (R)-3-hydroxy-cis-dodec-5-enoyl-[acyl-carrier protein] + Nicotinamide adenine dinucleotide phosphate  (cytosol)
   Genes: WP_068850809.1

38. 3-hydroxyacyl-[acyl-carrier-protein] dehydratase (n-C12:1) (3HAD121), EC 4.2.1.61
   (R)-3-hydroxy-cis-dodec-5-enoyl-[acyl-carrier protein] => H2O + Trans-3-cis-5-dodecenoyl-[acyl-carrier protein]  (cytosol)
   Genes: fabZ

39. Enoyl-[acyl-carrier-protein] reductase (NADH) (n-C12:1) (EAR121x), EC 1.3.1.9
   H+ + Nicotinamide adenine dinucleotide - reduced + Trans-3-cis-5-dodecenoyl-[acyl-carrier protein] => Cis-dodec-5-enoyl-[acyl-carrier protein] (n-C12:1) + Nicotinamide adenine dinucleotide  (cytosol)
   Genes: FGL83_RS01975

40. 3-oxoacyl-[acyl-carrier-protein] synthase (n-C14:1) (3OAS141), EC 2.3.1.41
   Cis-dodec-5-enoyl-[acyl-carrier protein] (n-C12:1) + H+ + Malonyl-[acyl-carrier protein] => 3-oxo-cis-myristol-7-eoyl-[acyl-carrier protein] + Acyl carrier protein + CO2  (cytosol)
   Genes: fabF or WP_068850815.1

41. 3-oxoacyl-[acyl-carrier-protein] reductase (n-C14:1) (3OAR141), EC 1.1.1.100
   3-oxo-cis-myristol-7-eoyl-[acyl-carrier protein] + H+ + Nicotinamide adenine dinucleotide phosphate - reduced => (R)-3-hydroxy-cis-myristol-7-eoyl-[acyl-carrier protein] + Nicotinamide adenine dinucleotide phosphate  (cytosol)
   Genes: WP_068850809.1

42. 3-hydroxyacyl-[acyl-carrier-protein] dehydratase (n-C14:1) (3HAD141), EC 4.2.1.61
   (R)-3-hydroxy-cis-myristol-7-eoyl-[acyl-carrier protein] => H2O + Trans-3-cis-7-myristoleoyl-[acyl-carrier protein]  (cytosol)
   Genes: fabZ

43. Enoyl-[acyl-carrier-protein] reductase (NADH) (n-C14:1) (EAR141x), EC 1.3.1.9
   H+ + Nicotinamide adenine dinucleotide - reduced + Trans-3-cis-7-myristoleoyl-[acyl-carrier protein] => Nicotinamide adenine dinucleotide + Cis-tetradec-7-enoyl-[acyl-carrier protein] (n-C14:1)  (cytosol)
   Genes: FGL83_RS01975

44. 3-oxoacyl-[acyl-carrier-protein] synthase (n-C16:1) (3OAS161), EC 2.3.1.41
   H+ + Malonyl-[acyl-carrier protein] + Cis-tetradec-7-enoyl-[acyl-carrier protein] (n-C14:1) => 3-oxo-cis-palm-9-eoyl-[acyl-carrier protein] + Acyl carrier protein + CO2  (cytosol)
   Genes: fabF or WP_068850815.1

45. 3-oxoacyl-[acyl-carrier-protein] reductase (n-C16:1) (3OAR161), EC 1.1.1.100
   3-oxo-cis-palm-9-eoyl-[acyl-carrier protein] + H+ + Nicotinamide adenine dinucleotide phosphate - reduced => (R)-3-hydroxy-cis-palm-9-eoyl-[acyl-carrier protein] + Nicotinamide adenine dinucleotide phosphate  (cytosol)
   Genes: WP_068850809.1

46. 3-hydroxyacyl-[acyl-carrier-protein] dehydratase (n-C16:1) (3HAD161), EC 4.2.1.61
   (R)-3-hydroxy-cis-palm-9-eoyl-[acyl-carrier protein] => H2O + Trans-3-cis-9-palmitoleoyl-[acyl-carrier protein]  (cytosol)
   Genes: fabZ

47. Enoyl-[acyl-carrier-protein] reductase (NADH) (n-C16:1) (EAR161x), EC 1.3.1.9
   H+ + Nicotinamide adenine dinucleotide - reduced + Trans-3-cis-9-palmitoleoyl-[acyl-carrier protein] => Cis-hexadec-9-enoyl-[acyl-carrier protein] (n-C16:1) + Nicotinamide adenine dinucleotide  (cytosol)
   Genes: FGL83_RS01975

48. 3-oxoacyl-[acyl-carrier-protein] synthase (n-C18:1) (3OAS181), EC 2.3.1.179
   H+ + Cis-hexadec-9-enoyl-[acyl-carrier protein] (n-C16:1) + Malonyl-[acyl-carrier protein] => 3-oxo-cis-vacc-11-enoyl-[acyl-carrier protein] + Acyl carrier protein + CO2  (cytosol)
   Genes: fabF or WP_068850815.1

49. 3-oxoacyl-[acyl-carrier-protein] reductase (n-C18:1) (3OAR181), EC 1.1.1.100
   3-oxo-cis-vacc-11-enoyl-[acyl-carrier protein] + H+ + Nicotinamide adenine dinucleotide phosphate - reduced => (R)-3-hydroxy-cis-vacc-11-enoyl-[acyl-carrier protein] + Nicotinamide adenine dinucleotide phosphate  (cytosol)
   Genes: WP_068850809.1

50. 3-hydroxyacyl-[acyl-carrier-protein] dehydratase (n-C18:1) (3HAD181), EC 4.2.1.61
   (R)-3-hydroxy-cis-vacc-11-enoyl-[acyl-carrier protein] => H2O + Trans-3-cis-11-vacceoyl-[acyl-carrier protein]  (cytosol)
   Genes: fabZ

51. Enoyl-[acyl-carrier-protein] reductase (NADH) (n-C18:1) (EAR181x), EC 1.3.1.9
   H+ + Nicotinamide adenine dinucleotide - reduced + Trans-3-cis-11-vacceoyl-[acyl-carrier protein] => Nicotinamide adenine dinucleotide + Cis-octadec-11-enoyl-[acyl-carrier protein] (n-C18:1)  (cytosol)
   Genes: FGL83_RS01975

52. D-alanine-D-alanine ligase (reversible) (ALAALAr), EC 6.3.2.4
   2 D-Alanine + ATP <=> ADP + D-Alanyl-D-alanine + H+ + Phosphate  (cytosol)
   Genes: FGL83_RS02480

53. UDP-N-acetylmuramoyl-L-alanyl-D-glutamyl-meso-2,6-diaminopimeloyl-D-alanyl-D-alanine synthetase (UGMDDS), EC 6.3.2.10
   D-Alanyl-D-alanine + ATP + UDP-N-acetylmuramoyl-L-alanyl-D-gamma-glutamyl-meso-2,6-diaminopimelate => ADP + H+ + Phosphate + UDP-N-acetylmuramoyl-L-alanyl-D-glutamyl-meso-2,6-diaminopimeloyl-D-alanyl-D-alanine  (cytosol)
   Genes: WP_068850711.1

54. Phospho-N-acetylmuramoyl-pentapeptide-transferase (meso-2,6-diaminopimelate) (PAPPT3), EC 2.7.8.13
   Undecaprenyl phosphate + UDP-N-acetylmuramoyl-L-alanyl-D-glutamyl-meso-2,6-diaminopimeloyl-D-alanyl-D-alanine => Undecaprenyl-diphospho-N-acetylmuramoyl-L-alanyl-D-glutamyl-meso-2,6-diaminopimeloyl-D-alanyl-D-alanine + UMP  (cytosol)
   Genes: WP_068850339.1

55. UDP-N-acetylglucosamine-N-acetylmuramyl-(pentapeptide)pyrophosphoryl-undecaprenol N-acetylglucosamine transferase (UAGPT3), EC 2.4.1.227
   UDP-N-acetyl-D-glucosamine + Undecaprenyl-diphospho-N-acetylmuramoyl-L-alanyl-D-glutamyl-meso-2,6-diaminopimeloyl-D-alanyl-D-alanine => H+ + Undecaprenyl-diphospho-N-acetylmuramoyl-(N-acetylglucosamine)-L-ala-D-glu-meso-2,6-diaminopimeloyl-D-ala-D-ala + UDP  (cytosol)
   Genes: WP_068850308.1

56. PBP substrate translocator (UAAGMDt)
   Undecaprenyl-diphospho-N-acetylmuramoyl-(N-acetylglucosamine)-L-ala-D-glu-meso-2,6-diaminopimeloyl-D-ala-D-ala [cytosol] <=> Undecaprenyl-diphospho-N-acetylmuramoyl-(N-acetylglucosamine)-L-ala-D-glu-meso-2,6-diaminopimeloyl-D-ala-D-ala [extracellular space]

57. Murein polymerizing transglycosylase 2 (three linked units) (MPTG2ex)
   Two linked disacharide pentapeptide murein units (uncrosslinked, middle of chain) + Undecaprenyl-diphospho-N-acetylmuramoyl-(N-acetylglucosamine)-L-ala-D-glu-meso-2,6-diaminopimeloyl-D-ala-D-ala => H+ + Three linked disacharide pentapeptide murein units (uncrosslinked, middle of chain) + Undecaprenyl diphosphate  (extracellular space)
   Genes: WP_068850167.1

58. Murein crosslinking transpeptidase 1A:(A2pm->D-ala) (periplasm) (MCTP2Aex)
   Three linked disacharide pentapeptide murein units (uncrosslinked, middle of chain) => 2 D-Alanine + Three disacharide linked murein units (pentapeptide crosslinked tetrapeptide (A2pm->D-ala) tetrapeptide corsslinked tetrapeptide (A2pm->D-ala)) (middle of chain)  (extracellular space)
   Genes: WP_068850167.1

59. Undecaprenyl-diphosphatase (periplasm) (UDCPDPex)
   H2O + Undecaprenyl diphosphate => H+ + Phosphate + Undecaprenyl phosphate  (extracellular space)
   Genes: WP_068851445.1

60. Murein polymerizing transglycosylase (MPTGex)
   2 Undecaprenyl-diphospho-N-acetylmuramoyl-(N-acetylglucosamine)-L-ala-D-glu-meso-2,6-diaminopimeloyl-D-ala-D-ala => 2 H+ + Two linked disacharide pentapeptide murein units (uncrosslinked, middle of chain) + 2 Undecaprenyl diphosphate  (extracellular space)
   Genes: WP_068850167.1

61. Murein crosslinking transpeptidase 1A:(A2pm->D-ala) (periplasm) (MCTP1Aex)
   Two linked disacharide pentapeptide murein units (uncrosslinked, middle of chain) => D-Alanine + Two disacharide linked murein units, pentapeptide crosslinked tetrapeptide (A2pm->D-ala) (middle of chain)  (extracellular space)
   Genes: WP_068850167.1

62. Murein crosslinking transpeptidase 1B:(A2pm->A2pm) (periplasm) (MCTP1Bex)
   Two linked disacharide pentapeptide murein units (uncrosslinked, middle of chain) => D-Alanyl-D-alanine + Two disacharide linked murein units, pentapeptide corsslinked tripeptide (A2pm->A2pm) (middle of chain)  (extracellular space)
   Genes: WP_068850167.1

63. Fatty-acid-CoA ligase (tetradecenoate transport via vectoral Co-A coupling) (FACOAL141t2pp)
   ATP [cytosol] + Coenzyme A [cytosol] + H+ [periplasm] + Tetradecenoate (n-C14:1) [periplasm] => AMP [cytosol] + H+ [cytosol] + Diphosphate [cytosol] + Tetradecenoyl-CoA (n-C14:1CoA) [cytosol]

64. Fatty-acid-CoA thioesterase (tetradecenoate) (FACOAE141)
   H2O + Tetradecenoyl-CoA (n-C14:1CoA) => Coenzyme A + H+ + Tetradecenoate (n-C14:1)  (cytosol)

65. Glucosamine-1-phosphate N-acetyltransferase (G1PACT), EC 2.3.1.157
   Acetyl-CoA + D-Glucosamine 1-phosphate => N-Acetyl-D-glucosamine 1-phosphate + Coenzyme A + H+  (cytosol)
   Genes: WP_068851826.1

66. UDP-N-acetylglucosamine diphosphorylase (UAGDP), EC 2.7.7.23
   N-Acetyl-D-glucosamine 1-phosphate + H+ + UTP => Diphosphate + UDP-N-acetyl-D-glucosamine  (cytosol)
   Genes: WP_068851826.1

67. UDP-N-acetylglucosamine 1-carboxyvinyltransferase (UAGCVT), EC 2.5.1.7
   Phosphoenolpyruvate + UDP-N-acetyl-D-glucosamine => Phosphate + UDP-N-acetyl-3-O-(1-carboxyvinyl)-D-glucosamine  (cytosol)
   Genes: FGL83_RS01720

68. UDP-N-acetylenolpyruvoylglucosamine reductase (UAPGR), EC 1.3.1.98
   H+ + Nicotinamide adenine dinucleotide phosphate - reduced + UDP-N-acetyl-3-O-(1-carboxyvinyl)-D-glucosamine => Nicotinamide adenine dinucleotide phosphate + UDP-N-acetylmuramate  (cytosol)
   Genes: WP_068851947.1

69. UDP-N-acetylmuramoyl-L-alanine synthetase (UAMAS), EC 6.3.2.8
   L-Alanine + ATP + UDP-N-acetylmuramate => ADP + H+ + Phosphate + UDP-N-acetylmuramoyl-L-alanine  (cytosol)
   Genes: murC

70. UDP-N-acetylmuramoyl-L-alanyl-D-glutamate synthetase (UAMAGS), EC 6.3.2.9
   ATP + D-Glutamate + UDP-N-acetylmuramoyl-L-alanine => ADP + H+ + Phosphate + UDP-N-acetylmuramoyl-L-alanyl-D-glutamate  (cytosol)
   Genes: WP_068850329.1

71. UDP-N-acetylmuramoyl-L-alanyl-D-glutamyl-meso-2,6-diaminopimelate synthetase (UAAGDS), EC 6.3.2.13
   Meso-2,6-Diaminoheptanedioate + ATP + UDP-N-acetylmuramoyl-L-alanyl-D-glutamate => ADP + H+ + Phosphate + UDP-N-acetylmuramoyl-L-alanyl-D-gamma-glutamyl-meso-2,6-diaminopimelate  (cytosol)
   Genes: WP_068851651.1 or WP_068852435.1

72. UTP-glucose-1-phosphate uridylyltransferase (irreversible) (GALUi), EC 2.7.7.9
   D-Glucose 1-phosphate + H+ + UTP => Diphosphate + UDPglucose  (cytosol)
   Genes: galU

73. Glutamine-fructose-6-phosphate transaminase (GF6PTA), EC 2.6.1.16
   D-Fructose 6-phosphate + L-Glutamine => D-Glucosamine 6-phosphate + L-Glutamate  (cytosol)
   Genes: WP_068850113.1

74. Phosphoglucosamine mutase (PGAMT), EC 5.4.2.10
   D-Glucosamine 1-phosphate <=> D-Glucosamine 6-phosphate  (cytosol)
   Genes: WP_068851956.1

75. Glutamate racemase (GLUR), EC 5.1.1.3
   D-Glutamate <=> L-Glutamate  (cytosol)
   Genes: WP_068852097.1

76. Myo-inositol 1-phosphatase (MI1PP), EC 3.1.3.25
   H2O + 1D-myo-Inositol 1-phosphate => Myo-Inositol + Phosphate  (cytosol)
   Genes: WP_029510370.1

77. Undecaprenyl-diphosphatase (UDCPDP)
   H2O + Undecaprenyl diphosphate => H+ + Phosphate + Undecaprenyl phosphate  (cytosol)
   Genes: WP_068851445.1